One subsystem of Gut microbiome atlas model msp_0464, a genome-scale metabolic model of [Eubacterium] ramulus 2 (metagenomic species pangenome msp_0464): 18 reactions.
The model file names no subsystems; reactions are grouped by the subsystem or pathway that their identifiers have in BiGG, VMH, KEGG or MetaCyc, so a group may be only a fragment of its pathway.

1. sn-Glycero-3-phosphocholine glycerophosphohydrolase, EC 3.1.4.2, 3.1.4.46
   H2O + Glycerophosphocholine -> Glycerol-3-phosphate + Choline  (cytosol)

2. sn-Glycerol-3-phosphate:(acceptor) 2-oxidoreductase, EC 1.1.99.5
   FAD + Glycerol-3-phosphate <-> Glycerone-phosphate + FADH2  (cytosol)

3. sn-Glycerol-3-phosphate:NAD+ 2-oxidoreductase, EC 1.1.1.8, 1.1.1.94, 1.1.1.261
   NADH + H+ + Glycerone-phosphate -> NAD + Glycerol-3-phosphate  (cytosol)

4. CTP:sn-glycerol-3-phosphate cytidylyltransferase, EC 2.7.7.39
   CTP + Glycerol-3-phosphate <-> PPi + CDPglycerol  (cytosol)

5. CDPdiacylglycerol:sn-glycerol-3-phosphate 3-phosphatidyltransferase, EC 2.7.8.5
   Glycerol-3-phosphate + CDP-diacylglycerol -> CMP + Phosphatidylglycerophosphate  (cytosol)

6. Phosphatidylglycerophosphate phosphohydrolase, EC 3.1.3.27
   H2O + Phosphatidylglycerophosphate -> Phosphate + H+ + Phosphatidylglycerol  (cytosol)

7. cardiolipin synthase, EC 2.7.8.-
   2 Phosphatidylglycerol <-> Glycerol + Cardiolipin  (cytosol)

8. sn-Glycerol-3-phosphate:NADP+ 2-oxidoreductase, EC 1.1.1.261, 1.1.1.94
   NADPH + H+ + Glycerone-phosphate -> NADP + Glycerol-3-phosphate  (cytosol)

9. ATP:choline phosphotransferase, EC 2.7.1.32
   ATP + Choline -> ADP + Phosphocholine  (cytosol)

10. CTP:choline-phosphate cytidylyltransferase, EC 2.7.7.15
   CTP + Phosphocholine <-> PPi + CDPcholine  (cytosol)

11. S-Adenosyl-L-methionine:phosphodimethylethanolamine, EC 2.1.1.103
   S-Adenosyl-homocysteine + H+ + Phosphocholine -> S-Adenosyl-L-methionine + Phosphodimethylethanolamine  (cytosol)

12. S-Adenosyl-L-methionine:ethanolamine-phosphate N-methyltransferase, EC 2.1.1.103
   S-Adenosyl-L-methionine + Phosphoethanolamine -> S-Adenosyl-homocysteine + H+ + N-Methylethanolamine phosphate  (cytosol)

13. S-Adenosyl-L-methionine:phosphatidyl-N-methylethanolamine, EC 2.1.1.71
   S-Adenosyl-homocysteine + H+ + Lecithin -> S-Adenosyl-L-methionine + Phosphatidyl-N-dimethylethanolamine  (cytosol)

14. S-Adenosyl-L-methionine:methylethanolamine phosphate, EC 2.1.1.103
   S-Adenosyl-L-methionine + N-Methylethanolamine phosphate -> S-Adenosyl-homocysteine + H+ + Phosphodimethylethanolamine  (cytosol)

15. S-Adenosyl-L-methionine:phosphatidyl-N-methylethanolamine, EC 2.1.1.71
   S-Adenosyl-L-methionine + Phosphatidyl-N-methylethanolamine <-> S-Adenosyl-homocysteine + Phosphatidyl-N-dimethylethanolamine  (cytosol)

16. S-Adenosyl-L-methionine:phosphatidylethanolamine N-methyltransferase, EC 2.1.1.17
   S-Adenosyl-L-methionine + Phosphatidylethanolamine -> S-Adenosyl-homocysteine + H+ + Phosphatidyl-N-methylethanolamine  (cytosol)

17. sn-Glycero-3-phosphoethanolamine glycerophosphohydrolase, EC 3.1.4.2, 3.1.4.46
   H2O + Glycerophosphoethanolamine -> Glycerol-3-phosphate + Aminoethanol  (cytosol)

18. CTP:phosphatidate cytidyltransferase, EC 2.7.7.41
   CTP + 1,2-diacyl-sn-glycerol 3-phosphate <-> PPi + CDP-diacylglycerol  (cytosol)

Subsystem: Glycerophospholipid metabolism